Cardiolipin Biosynthesis CL(14:1(9Z)/15:0/22:0/22:1(13Z)) (SMP0097207, PW098230)

Organism: Drosophila melanogaster
Category: Metabolite Pathway / Metabolic

Summary:
Cardiolipin (CL) is an important component of the inner mitochondrial membrane where it constitutes about 20% of the total lipid composition. It is essential for the optimal function of numerous enzymes that are involved in mitochondrial energy metabolism (Wikipedia). Cardiolipin biosynthesis occurs mainly in the mitochondria, but there also exists an alternative synthesis route for CDP-diacylglycerol that takes place in the endoplasmic reticulum. This second route may supplement this pathway. All membrane-localized enzymes are coloured dark green in the image. First, dihydroxyacetone phosphate (or glycerone phosphate) from glycolysis is used by the cytosolic enzyme glycerol-3-phosphate dehydrogenase [NAD(+)] to synthesize sn-glycerol 3-phosphate. Second, the mitochondrial outer membrane enzyme glycerol-3-phosphate acyltransferase esterifies an acyl-group to the sn-1 position of sn-glycerol 3-phosphate to form 1-acyl-sn-glycerol 3-phosphate (lysophosphatidic acid or LPA). Third, the enzyme 1-acyl-sn-glycerol-3-phosphate acyltransferase converts LPA into phosphatidic acid (PA or 1,2-diacyl-sn-glycerol 3-phosphate) by esterifying an acyl-group to the sn-2 position of the glycerol backbone. PA is then transferred to the inner mitochondrial membrane to continue cardiolipin synthesis. Fourth, magnesium-dependent phosphatidate cytidylyltransferase catalyzes the conversion of PA into CDP-diacylglycerol. Fifth, CDP-diacylglycerol--glycerol-3-phosphate 3-phosphatidyltransferase synthesizes phosphatidylglycerophosphate (PGP). Sixth, phosphatidylglycerophosphatase and protein-tyrosine phosphatase dephosphorylates PGP to form phosphatidylglycerol (PG). Last, cardiolipin synthase catalyzes the synthesis of cardiolipin by transferring a phosphatidyl group from a second CDP-diacylglycerol to PG. It requires a divalent metal cation cofactor.

Reactions and transport:
1. NADH + Dihydroxyacetone phosphate + Hydrogen Ion => NAD + Glycerol 3-phosphate; catalysed by Glycerol-3-phosphate dehydrogenase [NAD(+)], cytoplasmic (Gpdh)
2. Myristoleoyl-CoA + Glycerol 3-phosphate => Coenzyme A + LPA(14:1(9Z)/0:0); catalysed by BcDNA.GH07066 (mino)
3. Pentadecanoyl-CoA + LPA(14:1(9Z)/0:0) => Coenzyme A + PA(14:1(9Z)/15:0); catalysed by 1-acyl-sn-glycerol-3-phosphate acyltransferase (Agpat1)
4. Transport: PA(14:1(9Z)/15:0) [Mitochondrial Outer Membrane] => PA(14:1(9Z)/15:0) [Mitochondrial Inner Membrane]
5. Cytidine triphosphate + PA(14:1(9Z)/15:0) => CDP-DG(14:1(9Z)/15:0) + Pyrophosphate; catalysed by Phosphatidate cytidylyltransferase (CdsA-RA); EC 2.7.7.41
6. CDP-DG(14:1(9Z)/15:0) + Glycerol 3-phosphate => Cytidine monophosphate + PGP(14:1(9Z)/15:0); catalysed by CDP-diacylglycerol--glycerol-3-phosphate 3-phosphatidyltransferase (PL D); EC 2.7.8.5
7. Water + PGP(14:1(9Z)/15:0) => PG(14:1(9Z)/15:0) + Phosphate; catalysed by Phosphatidylglycerophosphatase and protein-tyrosine phosphatase 1 (PTPMT1)
8. PG(14:1(9Z)/15:0) + CDP-DG(22:0/22:1(13Z)) => Cytidine monophosphate + CL(14:1(9Z)/15:0/22:0/22:1(13Z)); catalysed by Probable cardiolipin synthase (CMP-forming) (CLS)

Linked pathways:
Glycolysis via Dihydroxyacetone phosphate

Proteins:
Phosphatidate cytidylyltransferase (CdsA-RA, B6IDT4); BcDNA.GH07066 (mino, Q9Y137); 1-acyl-sn-glycerol-3-phosphate acyltransferase (Agpat1, Q9VYJ4); Glycerol-3-phosphate dehydrogenase [NAD(+)], cytoplasmic (Gpdh, Q9VML0); CDP-diacylglycerol--glycerol-3-phosphate 3-phosphatidyltransferase (PL D, Q9VE36); Phosphatidylglycerophosphatase and protein-tyrosine phosphatase 1 (PTPMT1, Q9VCI6); Probable cardiolipin synthase (CMP-forming) (CLS, Q9VBN4)

Metabolites:
CDP-DG(14:1(9Z)/15:0); CDP-DG(22:0/22:1(13Z)); CL(14:1(9Z)/15:0/22:0/22:1(13Z)); Coenzyme A; Cytidine monophosphate; Cytidine triphosphate; Dihydroxyacetone phosphate; Glycerol 3-phosphate; Hydrogen Ion; LPA(14:1(9Z)/0:0); Myristoleoyl-CoA; NAD; NADH; PA(14:1(9Z)/15:0); PG(14:1(9Z)/15:0); PGP(14:1(9Z)/15:0); Pentadecanoyl-CoA; Phosphate; Pyrophosphate; Water

References:
PMID 21676256, PMID 22409430, PMID 21985965, PMID 10731132, PMID 12537568, PMID 12537572